# Cyanoamino acid metabolism - Thauera humireducens SgZ-1
KEGG pathway thu00460
Organism: Thauera humireducens SgZ-1 (Prokaryotes > Bacteria > Betaproteobacteria > Thauera)
Derived from the reference map by orthology, which does not show that the pathway is active here.
Class: Metabolism > Metabolism of other amino acids

## Reactions
Formamide => Ammonia. Formamide + H2O <=> Formate + Ammonia (R00524, EC 3.5.1.49). Catalysed by formamidase: AC731_016320.
L-Asparagine => L-Aspartate. L-Asparagine + H2O <=> L-Aspartate + Ammonia (R00485, EC 3.5.1.1). Catalysed by L-asparaginase: AC731_001675, AC731_017375.
3-Cyano-L-alanine => gamma-Glutamyl-beta-cyanoalanine. 3-Cyano-L-alanine + L-Glutamate <=> gamma-Glutamyl-beta-cyanoalanine + H2O (R03970, EC 2.3.2.2). Catalysed by gamma-glutamyltranspeptidase / glutathione hydrolase: AC731_017625.
3-Aminopropiononitrile => gamma-Glutamyl-beta-aminopropiononitrile. 3-Aminopropiononitrile + L-Glutamate <=> gamma-Glutamyl-beta-aminopropiononitrile + H2O (R03971, EC 2.3.2.2). Catalysed by gamma-glutamyltranspeptidase / glutathione hydrolase: AC731_017625.
Glycine <=> L-Serine. 5,10-Methylenetetrahydrofolate + Glycine + H2O <=> Tetrahydrofolate + L-Serine (R00945, EC 2.1.2.1). Catalysed by glycine hydroxymethyltransferase: glyA (AC731_009830).
